Pathway: Nitrogen cycle - Pseudomonas aeruginosa B136-33
KEGG pathway psg01310
Organism: Pseudomonas aeruginosa B136-33 (Prokaryotes > Bacteria > other Gammaproteobacteria > Pseudomonas)
The steps and any description are KEGG's general ones. This genome's genes are matched to them by orthology.
Class: Pathway map

[Denitrification, nitrate => nitrogen (module M00529, complete in this genome)]
(1) Nitrate => Nitrite. Nitrite + Acceptor + H2O <=> Nitrate + Reduced acceptor (R00798, EC 1.7.99.-). Catalysed by nitrate reductase / nitrite oxidoreductase, alpha subunit: narG (G655_05330); nitrate reductase / nitrite oxidoreductase, beta subunit: narH (G655_05335); assimilatory nitrate reductase catalytic subunit: G655_16270; nitrate reductase gamma subunit: G655_05345; nitrate reductase (cytochrome): G655_19380; nitrate reductase (cytochrome), electron transfer subunit: G655_19385.
Alternative to step 1: Nitrate => Nitrite. 2 Ferrocytochrome + Nitrate <=> 2 Ferricytochrome + Nitrite + H2O (R03071, EC 1.9.6.1). Catalysed by nitrate reductase (cytochrome): G655_19380.
(2) Nitrite => Nitric oxide. Nitric oxide + H2O + Ferricytochrome c <=> Nitrite + Ferrocytochrome c + H+ (R00783, EC 1.7.2.1). Catalysed by nitrite reductase (NO-forming) / hydroxylamine reductase: G655_02620. Alternatively: Nitric oxide + H2O + Oxidized azurin <=> Nitrite + Reduced azurin + H+ (R00785, EC 1.7.2.1). Catalysed by nitrite reductase (NO-forming) / hydroxylamine reductase: G655_02620.
(3) Nitric oxide => Nitrous oxide. Reaction R00294. No gene is listed for this step.
(4) Nitrous oxide => Nitrogen. Nitrogen + 2 Ferricytochrome c + H2O <=> Nitrous oxide + 2 Ferrocytochrome c + 2 H+ (R02804, EC 1.7.2.4). Catalysed by nitrous-oxide reductase: G655_07765.

[Dissimilatory nitrate reduction, nitrate => ammonia (module M00530, partly present)]
(1) Nitrate => Nitrite. Reaction R00798 (narG, narH, G655_16270, G655_05345, G655_19380, G655_19385), as in step 1 of module M00529. Alternatively: Nitrate + Hydroquinone <=> Nitrite + Quinone + H2O (R09497, EC 1.7.5.1). Catalysed by nitrate reductase / nitrite oxidoreductase, alpha subunit: narG; nitrate reductase / nitrite oxidoreductase, beta subunit: narH; nitrate reductase gamma subunit: G655_05345. Alternatively: Reaction R03071 (G655_19380), as in the alternative to step 1 of module M00529.
(2) Nitrite => Ammonia. Ammonia + 3 NAD+ + 2 H2O <=> Nitrite + 3 NADH + 3 H+ (R00787, EC 1.7.1.4). Catalysed by nitrite reductase [NAD(P)H] small subunit: G655_16265; nitrite reductase [NAD(P)H] large subunit: G655_16260.

[Modules complete in this genome]
Denitrification, nitrate => nitrogen (M00529)
Assimilatory nitrate reduction, nitrate => ammonia (M00531)
